Transport, Inner Membrane in an organism or community that the file does not name (part 2 of 2)
Subsystem of SRR9222458.asm1 (Gibbons-Lab/2021_microbiome_course_data), a genome-scale metabolic model of an organism or community that the file does not name. It holds 181 reactions and 103 genes.
The model file names no subsystems; reactions are grouped by the subsystem or pathway that their identifiers have in BiGG, VMH, KEGG or MetaCyc, so a group may be only a fragment of its pathway.

92. Mannitol transport via PEP:Pyr PTS (periplasm) (MNLptspp)
   D-Mannitol [periplasm] + Phosphoenolpyruvate [cytosol] → D-Mannitol 1-phosphate [cytosol] + Pyruvate [cytosol]
   Genes: k141_133_125 or k141_138_8 or (k141_133_125 and k141_138_8)
   MetaNetX MNXR101677

93. Passive diffusion (M_XYLtpp)
   M-Xylene [periplasm] ⇌ M-Xylene [cytosol]
   MetaNetX MNXR101794

94. Nitrogen exchange, diffusion (periplasm) (N2trpp)
   Nitrogen [periplasm] ⇌ Nitrogen [cytosol]
   MetaNetX MNXR101799

95. Nitrate transport via ABC system (periplasm) (NO3abcpp), EC 3.6.3.26
   ATP [cytosol] + H2O [cytosol] + Nitrate [periplasm] → ADP [cytosol] + H+ [cytosol] + Nitrate [cytosol] + Phosphate [cytosol]
   Genes: k141_97_5 or (k141_54_7 and k141_97_5)
   Rhea 13181, 13182; MetaNetX MNXR101991

96. Phosphatidate transport via ABC system (n-C12:0, periplasm) (PA120abcpp)
   ATP [cytosol] + H2O [cytosol] + 1,2-didodecanoyl-sn-glycerol 3-phosphate [cytosol] → ADP [cytosol] + H+ [cytosol] + 1,2-didodecanoyl-sn-glycerol 3-phosphate [periplasm] + Phosphate [cytosol]
   Genes: k141_51_5 or k141_95_29
   MetaNetX MNXR102304

97. Phosphatidate transport via ABC system (n-C14:0, periplasm) (PA140abcpp)
   ATP [cytosol] + H2O [cytosol] + 1,2-ditetradecanoyl-sn-glycerol 3-phosphate [cytosol] → ADP [cytosol] + H+ [cytosol] + 1,2-ditetradecanoyl-sn-glycerol 3-phosphate [periplasm] + Phosphate [cytosol]
   Genes: k141_51_5 or k141_95_29
   MetaNetX MNXR102305

98. Phosphatidate transport via ABC system (n-C14:1, periplasm) (PA141abcpp)
   ATP [cytosol] + H2O [cytosol] + 1,2-ditetradec-7-enoyl-sn-glycerol 3-phosphate [cytosol] → ADP [cytosol] + H+ [cytosol] + 1,2-ditetradec-7-enoyl-sn-glycerol 3-phosphate [periplasm] + Phosphate [cytosol]
   Genes: k141_51_5 or k141_95_29
   MetaNetX MNXR102306

99. Phosphatidate transport via ABC system (n-C16:0, periplasm) (PA160abcpp)
   ATP [cytosol] + H2O [cytosol] + 1,2-dihexadecanoyl-sn-glycerol 3-phosphate [cytosol] → ADP [cytosol] + H+ [cytosol] + 1,2-dihexadecanoyl-sn-glycerol 3-phosphate [periplasm] + Phosphate [cytosol]
   Genes: k141_51_5 or k141_95_29
   MetaNetX MNXR102307

100. Phosphatidate transport via ABC system (n-C16:1, periplasm) (PA161abcpp)
   ATP [cytosol] + H2O [cytosol] + 1,2-dihexadec-9-enoyl-sn-glycerol 3-phosphate [cytosol] → ADP [cytosol] + H+ [cytosol] + 1,2-dihexadec-9-enoyl-sn-glycerol 3-phosphate [periplasm] + Phosphate [cytosol]
   Genes: k141_51_5 or k141_95_29
   MetaNetX MNXR102308

101. Phosphatidate transport via ABC system (n-C18:0, periplasm) (PA180abcpp)
   ATP [cytosol] + H2O [cytosol] + 1,2-dioctadecanoyl-sn-glycerol 3-phosphate [cytosol] → ADP [cytosol] + H+ [cytosol] + 1,2-dioctadecanoyl-sn-glycerol 3-phosphate [periplasm] + Phosphate [cytosol]
   Genes: k141_51_5 or k141_95_29
   MetaNetX MNXR102309

102. Phosphatidate transport via ABC system (n-C18:1, periplasm) (PA181abcpp)
   ATP [cytosol] + H2O [cytosol] + 1,2-dioctadec-11-enoyl-sn-glycerol 3-phosphate [cytosol] → ADP [cytosol] + H+ [cytosol] + 1,2-dioctadec-11-enoyl-sn-glycerol 3-phosphate [periplasm] + Phosphate [cytosol]
   Genes: k141_51_5 or k141_95_29
   MetaNetX MNXR102310

103. Phosphatidylethanolamine transport via ABC system (n-C12:0, periplasm) (PE120abcpp)
   ATP [cytosol] + H2O [cytosol] + Phosphatidylethanolamine (didodecanoyl, n-C12:0) [cytosol] → ADP [cytosol] + H+ [cytosol] + Phosphatidylethanolamine (didodecanoyl, n-C12:0) [periplasm] + Phosphate [cytosol]
   Genes: k141_51_5 or k141_95_29
   MetaNetX MNXR102441

104. Phosphatidylethanolamine transport via ABC system (n-C14:0, periplasm) (PE140abcpp)
   ATP [cytosol] + H2O [cytosol] + Phosphatidylethanolamine (ditetradecanoyl, n-C14:0) [cytosol] → ADP [cytosol] + H+ [cytosol] + Phosphatidylethanolamine (ditetradecanoyl, n-C14:0) [periplasm] + Phosphate [cytosol]
   Genes: k141_51_5 or k141_95_29
   MetaNetX MNXR102442

105. Phosphatidylethanolamine transport via ABC system (n-C14:1, periplasm) (PE141abcpp)
   ATP [cytosol] + H2O [cytosol] + Phosphatidylethanolamine (ditetradec-7-enoyl, n-C14:1) [cytosol] → ADP [cytosol] + H+ [cytosol] + Phosphatidylethanolamine (ditetradec-7-enoyl, n-C14:1) [periplasm] + Phosphate [cytosol]
   Genes: k141_51_5 or k141_95_29
   MetaNetX MNXR102443

106. Phosphatidylethanolamine transport via ABC system (n-C16:0, periplasm) (PE160abcpp)
   ATP [cytosol] + H2O [cytosol] + Phosphatidylethanolamine (dihexadecanoyl, n-C16:0) [cytosol] → ADP [cytosol] + H+ [cytosol] + Phosphatidylethanolamine (dihexadecanoyl, n-C16:0) [periplasm] + Phosphate [cytosol]
   Genes: k141_51_5 or k141_95_29
   MetaNetX MNXR102444

107. Phosphatidylethanolamine transport via ABC system (n-C16:1, periplasm) (PE161abcpp)
   ATP [cytosol] + H2O [cytosol] + Phosphatidylethanolamine (dihexadec-9enoyl, n-C16:1) [cytosol] → ADP [cytosol] + H+ [cytosol] + Phosphatidylethanolamine (dihexadec-9enoyl, n-C16:1) [periplasm] + Phosphate [cytosol]
   Genes: k141_51_5 or k141_95_29
   MetaNetX MNXR102445

108. Phosphatidylethanolamine transport via ABC system (n-C18:0, periplasm) (PE180abcpp)
   ATP [cytosol] + H2O [cytosol] + Phosphatidylethanolamine (dioctadecanoyl, n-C18:0) [cytosol] → ADP [cytosol] + H+ [cytosol] + Phosphatidylethanolamine (dioctadecanoyl, n-C18:0) [periplasm] + Phosphate [cytosol]
   Genes: k141_51_5 or k141_95_29
   MetaNetX MNXR102450

109. Phosphatidylethanolamine transport via ABC system (n-C18:1, periplasm) (PE181abcpp)
   ATP [cytosol] + H2O [cytosol] + Phosphatidylethanolamine (dioctadec-11-enoyl, n-C18:1) [cytosol] → ADP [cytosol] + H+ [cytosol] + Phosphatidylethanolamine (dioctadec-11-enoyl, n-C18:1) [periplasm] + Phosphate [cytosol]
   Genes: k141_51_5 or k141_95_29
   MetaNetX MNXR102459

110. Phosphatidylglycerol transport via ABC system (n-C12:0, periplasm) (PG120abcpp)
   ATP [cytosol] + H2O [cytosol] + Phosphatidylglycerol (didodecanoyl, n-C12:0) [cytosol] → ADP [cytosol] + H+ [cytosol] + Phosphatidylglycerol (didodecanoyl, n-C12:0) [periplasm] + Phosphate [cytosol]
   Genes: k141_51_5 or k141_95_29
   MetaNetX MNXR102516

111. Phosphatidylglycerol transport via ABC system (n-C14:0, periplasm) (PG140abcpp)
   ATP [cytosol] + H2O [cytosol] + Phosphatidylglycerol (ditetradecanoyl, n-C14:0) [cytosol] → ADP [cytosol] + H+ [cytosol] + Phosphatidylglycerol (ditetradecanoyl, n-C14:0) [periplasm] + Phosphate [cytosol]
   Genes: k141_51_5 or k141_95_29
   MetaNetX MNXR102517

112. Phosphatidylglycerol transport via ABC system (n-C14:1, periplasm) (PG141abcpp)
   ATP [cytosol] + H2O [cytosol] + Phosphatidylglycerol (ditetradec-7-enoyl, n-C14:1) [cytosol] → ADP [cytosol] + H+ [cytosol] + Phosphatidylglycerol (ditetradec-7-enoyl, n-C14:1) [periplasm] + Phosphate [cytosol]
   Genes: k141_51_5 or k141_95_29
   MetaNetX MNXR102518

113. Phosphatidylglycerol transport via ABC system (n-C16:0, periplasm) (PG160abcpp)
   ATP [cytosol] + H2O [cytosol] + Phosphatidylglycerol (dihexadecanoyl, n-C16:0) [cytosol] → ADP [cytosol] + H+ [cytosol] + Phosphatidylglycerol (dihexadecanoyl, n-C16:0) [periplasm] + Phosphate [cytosol]
   Genes: k141_51_5 or k141_95_29
   MetaNetX MNXR102519

114. Phosphatidylglycerol transport via ABC system (n-C16:1, periplasm) (PG161abcpp)
   ATP [cytosol] + H2O [cytosol] + Phosphatidylglycerol (dihexadec-9-enoyl, n-C16:1) [cytosol] → ADP [cytosol] + H+ [cytosol] + Phosphatidylglycerol (dihexadec-9-enoyl, n-C16:1) [periplasm] + Phosphate [cytosol]
   Genes: k141_51_5 or k141_95_29
   MetaNetX MNXR102520

115. Phosphatidylglycerol transport via ABC system (n-C18:0, periplasm) (PG180abcpp)
   ATP [cytosol] + H2O [cytosol] + Phosphatidylglycerol (dioctadecanoyl, n-C18:0) [cytosol] → ADP [cytosol] + H+ [cytosol] + Phosphatidylglycerol (dioctadecanoyl, n-C18:0) [periplasm] + Phosphate [cytosol]
   Genes: k141_51_5 or k141_95_29
   MetaNetX MNXR102521

116. Phosphatidylglycerol transport via ABC system (n-C18:1, periplasm) (PG181abcpp)
   ATP [cytosol] + H2O [cytosol] + Phosphatidylglycerol (dioctadec-11-enoyl, n-C18:1) [cytosol] → ADP [cytosol] + H+ [cytosol] + Phosphatidylglycerol (dioctadec-11-enoyl, n-C18:1) [periplasm] + Phosphate [cytosol]
   Genes: k141_51_5 or k141_95_29
   MetaNetX MNXR102524

117. Phosphatidylglycerophosphate transport via ABC system (n-C12:0, periplasm) (PGP120abcpp)
   ATP [cytosol] + H2O [cytosol] + Phosphatidylglycerophosphate (didodecanoyl, n-C12:0) [cytosol] → ADP [cytosol] + H+ [cytosol] + Phosphatidylglycerophosphate (didodecanoyl, n-C12:0) [periplasm] + Phosphate [cytosol]
   Genes: k141_51_5 or k141_95_29
   MetaNetX MNXR102550

118. Phosphatidylglycerophosphate transport via ABC system (n-C14:0, periplasm) (PGP140abcpp)
   ATP [cytosol] + H2O [cytosol] + Phosphatidylglycerophosphate (ditetradecanoyl, n-C14:0) [cytosol] → ADP [cytosol] + H+ [cytosol] + Phosphatidylglycerophosphate (ditetradecanoyl, n-C14:0) [periplasm] + Phosphate [cytosol]
   Genes: k141_51_5 or k141_95_29
   MetaNetX MNXR102551

119. Phosphatidylglycerophosphate transport via ABC system (n-C14:1, periplasm) (PGP141abcpp)
   ATP [cytosol] + H2O [cytosol] + Phosphatidylglycerophosphate (ditetradec-7-enoyl, n-C14:1) [cytosol] → ADP [cytosol] + H+ [cytosol] + Phosphatidylglycerophosphate (ditetradec-7-enoyl, n-C14:1) [periplasm] + Phosphate [cytosol]
   Genes: k141_51_5 or k141_95_29
   MetaNetX MNXR102552

120. Phosphatidylglycerophosphate transport via ABC system (n-C16:0, periplasm) (PGP160abcpp)
   ATP [cytosol] + H2O [cytosol] + Phosphatidylglycerophosphate (dihexadecanoyl, n-C16:0) [cytosol] → ADP [cytosol] + H+ [cytosol] + Phosphatidylglycerophosphate (dihexadecanoyl, n-C16:0) [periplasm] + Phosphate [cytosol]
   Genes: k141_51_5 or k141_95_29
   MetaNetX MNXR102553

121. Phosphatidylglycerophosphate transport via ABC system (n-C16:1, periplasm) (PGP161abcpp)
   ATP [cytosol] + H2O [cytosol] + Phosphatidylglycerophosphate (dihexadec-9-enoyl, n-C16:1) [cytosol] → ADP [cytosol] + H+ [cytosol] + Phosphatidylglycerophosphate (dihexadec-9-enoyl, n-C16:1) [periplasm] + Phosphate [cytosol]
   Genes: k141_51_5 or k141_95_29
   MetaNetX MNXR102554

122. Phosphatidylglycerophosphate transport via ABC system (n-C18:0, periplasm) (PGP180abcpp)
   ATP [cytosol] + H2O [cytosol] + Phosphatidylglycerophosphate (dioctadecanoyl, n-C18:0) [cytosol] → ADP [cytosol] + H+ [cytosol] + Phosphatidylglycerophosphate (dioctadecanoyl, n-C18:0) [periplasm] + Phosphate [cytosol]
   Genes: k141_51_5 or k141_95_29
   MetaNetX MNXR102555

123. Phosphatidylglycerophosphate transport via ABC system (n-C18:1, periplasm) (PGP181abcpp)
   ATP [cytosol] + H2O [cytosol] + Phosphatidylglycerophosphate (dioctadec-11-enoyl, n-C18:1) [cytosol] → ADP [cytosol] + H+ [cytosol] + Phosphatidylglycerophosphate (dioctadec-11-enoyl, n-C18:1) [periplasm] + Phosphate [cytosol]
   Genes: k141_51_5 or k141_95_29
   MetaNetX MNXR102558

124. Phosphate transport in via three Na+ symporter (periplasm) (PIt7ipp)
   3 Sodium [periplasm] + Phosphate [periplasm] → 3 Sodium [cytosol] + Phosphate [cytosol]
   Genes: k141_163_309 or k141_65_184
   MetaNetX MNXR102874

125. Na+/Propionate symporter (periplasm) (PPAt4pp)
   Sodium [periplasm] + Propionate (n-C3:0) [periplasm] → Sodium [cytosol] + Propionate (n-C3:0) [cytosol]
   Genes: k141_144_2
   MetaNetX MNXR103093

126. L-proline transport via ABC system (periplasm) (PROabcpp)
   ATP [cytosol] + H2O [cytosol] + L-Proline [periplasm] → ADP [cytosol] + H+ [cytosol] + Phosphate [cytosol] + L-Proline [cytosol]
   Genes: k141_162_8 or k141_61_50 or k141_61_59 or (k141_136_36 and k141_65_89) or (k141_136_49 and k141_136_50 and k141_136_51 and k141_136_52)
   Rhea 29815, 29816; MetaNetX MNXR103210

127. Na+/Proline-L symporter (periplasm) (PROt4pp)
   Sodium [periplasm] + L-Proline [periplasm] → Sodium [cytosol] + L-Proline [cytosol]
   Genes: k141_144_2
   Rhea 28967, 28968; MetaNetX MNXR103197

128. Putrescine transport via ABC system (periplasm) (PTRCabcpp), EC 3.6.3.31
   ATP [cytosol] + H2O [cytosol] + Putrescine [periplasm] → ADP [cytosol] + H+ [cytosol] + Phosphate [cytosol] + Putrescine [cytosol]
   Genes: k141_163_70 or k141_54_38 or (k141_12_51 and k141_163_71 and k141_163_72) or (k141_163_70 and k141_163_71 and k141_163_72) or (k141_163_70 and k141_163_71 and k141_163_72 and k141_163_73)
   Rhea 29995, 29996; MetaNetX MNXR103338

129. Putrescine/ornithine antiporter (periplasm) (PTRCORNt7pp)
   Ornithine [cytosol] + Putrescine [periplasm] ⇌ Ornithine [periplasm] + Putrescine [cytosol]
   Rhea 28827, 28828; MetaNetX MNXR103336

130. Ornithine transport via ABC system (periplasm) (ORNabcpp), EC 3.6.3.21
   ATP [cytosol] + H2O [cytosol] + Ornithine [periplasm] → ADP [cytosol] + H+ [cytosol] + Ornithine [cytosol] + Phosphate [cytosol]
   Genes: k141_61_39 or (k141_37_4 and k141_61_39) or (k141_61_38 and k141_61_39) or (k141_52_10 and k141_61_39 and k141_61_52) or (k141_61_38 and k141_61_39 and k141_61_52) or (k141_61_39 and k141_61_50 and k141_61_52)
   Rhea 29883, 29884; MetaNetX MNXR102222

131. P methyltoluene passive diffusion (P_XYLtpp)
   P-methyltoluene [periplasm] → P-methyltoluene [cytosol]
   MetaNetX MNXR103388

132. R 3 Hydroxy acid transport diffusion C141   periplasm (RHA141tpp)
   3 hydroxy cis myristol 7 en [periplasm] ⇌ 3 hydroxy cis myristol 7 en [cytosol]

133. R 3 Hydroxy acid transport diffusion C90   periplasm (RHA90tpp)
   3 hydroxynonanoic acid [periplasm] ⇌ 3 hydroxynonanoic acid [cytosol]

134. R 3 Hydroxyacetylthio acid transport diffusion C60   periplasm (RHAT60tpp)
   3 Hydroxy 6acetylthiohexanoic acid [periplasm] ⇌ 3 Hydroxy 6acetylthiohexanoic acid [cytosol]

135. D-ribose transport via ABC system (periplasm) (RIBabcpp), EC 3.6.3.17
   ATP [cytosol] + H2O [cytosol] + D-Ribose [periplasm] → ADP [cytosol] + H+ [cytosol] + Phosphate [cytosol] + D-Ribose [cytosol]
   Genes: k141_113_36 or k141_133_11 or k141_46_62 or k141_65_6 or (k141_46_61 and k141_46_62)
   Rhea 29903, 29904; MetaNetX MNXR104034

136. Salmochelin S4 transport via ABC system periplasm (SALCHS4abcpp)
   ATP [cytosol] + H2O [cytosol] + Salmochelin-S4 [cytosol] → ADP [cytosol] + H+ [cytosol] + Phosphate [cytosol] + Salmochelin-S4 [periplasm]
   Genes: k141_51_5 or k141_95_29
   MetaNetX MNXR104260

137. L-serine via sodium symport (periplasm) (SERt4pp)
   Sodium [periplasm] + L-Serine [periplasm] → Sodium [cytosol] + L-Serine [cytosol]
   Genes: k141_138_23
   Rhea 29575, 29576; MetaNetX MNXR104346

138. Sulfite transport via ABC system (periplasm) (SO3abcpp)
   ATP [cytosol] + H2O [cytosol] + Sulfite [periplasm] → ADP [cytosol] + H+ [cytosol] + Phosphate [cytosol] + Sulfite [cytosol]
   Genes: (k141_120_45 and k141_12_52) or (k141_12_52 and k141_54_83)
   MetaNetX MNXR104458

139. Sucrose transport via PEP:Pyr  (periplasm) (SUCptspp)
   Phosphoenolpyruvate [cytosol] + Sucrose [periplasm] → Pyruvate [cytosol] + Sucrose 6-phosphate [cytosol]
   Genes: k141_28_11 or (k141_133_125 and k141_133_92) or (k141_133_125 and k141_133_92 and k141_84_12)
   MetaNetX MNXR104643

140. D Tagatose transport via PEPPyr PTS periplasm (TAGptspp)
   Phosphoenolpyruvate [cytosol] + D-Tagatose [periplasm] → Pyruvate [cytosol] + D-Tagatose-1-phosphate [cytosol]
   Genes: k141_12_68 and k141_133_125 and k141_138_8
   MetaNetX MNXR104711

141. L-threonine transport via ABC system (periplasm) (THRabcpp)
   ATP [cytosol] + H2O [cytosol] + L-Threonine [periplasm] → ADP [cytosol] + H+ [cytosol] + Phosphate [cytosol] + L-Threonine [cytosol]
   Genes: k141_136_49 and k141_136_50 and k141_136_51 and k141_136_52
   MetaNetX MNXR104849

142. L-threonine  via sodium symport (periplasm) (THRt4pp)
   Sodium [periplasm] + L-Threonine [periplasm] → Sodium [cytosol] + L-Threonine [cytosol]
   Genes: k141_138_23
   MetaNetX MNXR104842

143. Trinitrotoluene transport via diffusion  periplasm to cytosol  irreversible (TNTtpp)
   2 4 6 Trinitrotoluene [periplasm] → 2 4 6 Trinitrotoluene [cytosol]

144. Toluene transport via diffusion (TOLtpp)
   Toluene [periplasm] → Toluene [cytosol]
   MetaNetX MNXR104917

145. Trehalose transport via PEP:Pyr PTS (periplasm) (TREptspp), EC 2.7.1.69
   Phosphoenolpyruvate [cytosol] + Trehalose [periplasm] → Pyruvate [cytosol] + Alpha,alpha'-Trehalose 6-phosphate [cytosol]
   Genes: k141_6_33 or (k141_133_125 and k141_133_92) or (k141_133_92 and k141_28_11) or (k141_133_125 and k141_133_92 and k141_28_11) or (k141_133_125 and k141_133_92 and k141_99_26)
   MetaNetX MNXR104931

146. Tetracycline transport (TTRCYCt2pp)
   H+ [periplasm] + Tetracycline [periplasm] → H+ [cytosol] + Tetracycline [cytosol]

147. Uracil transport in via proton symport (periplasm) (URAt2pp)
   H+ [periplasm] + Uracil [periplasm] → H+ [cytosol] + Uracil [cytosol]
   Genes: k141_163_173 or k141_163_281
   Rhea 29239, 29240; MetaNetX MNXR105148

148. Urea transport via facilitate diffusion (periplasm) (UREAtpp)
   Urea [periplasm] ⇌ Urea [cytosol]
   Rhea 32799, 32800; MetaNetX MNXR105156

149. L-valine transport via ABC system (periplasm) (VALabcpp)
   ATP [cytosol] + H2O [cytosol] + L-Valine [periplasm] → ADP [cytosol] + H+ [cytosol] + Phosphate [cytosol] + L-Valine [cytosol]
   Genes: k141_61_50 or (k141_136_50 and k141_136_51 and k141_136_52) or (k141_136_49 and k141_136_50 and k141_136_51 and k141_136_52)
   Rhea 29803, 29804; MetaNetX MNXR105187

150. L-valine reversible transport via proton symport (periplasm) (VALt2rpp)
   H+ [periplasm] + L-Valine [periplasm] → H+ [cytosol] + L-Valine [cytosol]
   Genes: k141_61_16
   MetaNetX MNXR105188

151. Xanthine transport in via proton symport (periplasm) (XANt2pp)
   H+ [periplasm] + Xanthine [periplasm] → H+ [cytosol] + Xanthine [cytosol]
   Genes: k141_163_173 or k141_163_281
   Rhea 29663, 29664; MetaNetX MNXR105227

152. Xanthine reversible transport (periplasm) (XANtpp)
   Xanthine [periplasm] ⇌ Xanthine [cytosol]
   MetaNetX MNXR105226

153. D-xylose transport via ABC system (periplasm) (XYLabcpp)
   ATP [cytosol] + H2O [cytosol] + D-Xylose [periplasm] → ADP [cytosol] + H+ [cytosol] + Phosphate [cytosol] + D-Xylose [cytosol]
   Genes: k141_46_61 and k141_46_62
   Rhea 29899, 29900; MetaNetX MNXR105268

154. D-xylose transport in via proton symport (periplasm) (XYLt2pp)
   H+ [periplasm] + D-Xylose [periplasm] → H+ [cytosol] + D-Xylose [cytosol]
   Genes: k141_65_98
   Rhea 28959, 28960; MetaNetX MNXR105271

155. Cadmium (Cd+2) transport out via proton antiport (periplasm) (CD2t4pp)
   Cadmium [cytosol] + H+ [periplasm] + Potassium [periplasm] → Cadmium [periplasm] + H+ [cytosol] + Potassium [cytosol]
   Genes: k141_132_12
   MetaNetX MNXR96498

156. Ammonium transport out via K+ antiport (periplasm) (NH4t4pp)
   Potassium [cytosol] + Ammonium [periplasm] → Potassium [periplasm] + Ammonium [cytosol]
   Genes: k141_138_28
   MetaNetX MNXR101952

157. Cobalt transport out via proton antiporter (periplasm) (COBALTt4pp)
   Co2+ [cytosol] + H+ [periplasm] + Potassium [periplasm] → Co2+ [periplasm] + H+ [cytosol] + Potassium [cytosol]
   Genes: k141_132_12
   MetaNetX MNXR96822

158. Iron(II) transport out via antiport (periplasm) (FE2t4pp)
   Fe2+ [cytosol] + H+ [periplasm] + Potassium [periplasm] → Fe2+ [periplasm] + H+ [cytosol] + Potassium [cytosol]
   Genes: k141_132_12
   MetaNetX MNXR99507

159. Iron (II) transport via ABC system (GTP) (periplasm) (FE2Gabcpp)
   Fe2+ [periplasm] + GTP [cytosol] + H2O [cytosol] → Fe2+ [cytosol] + GDP [cytosol] + H+ [cytosol] + Phosphate [cytosol]
   Genes: k141_132_9 or k141_35_51
   MetaNetX MNXR99502

160. Nickel transport out via antiport (periplasm) (NI2t4pp)
   H+ [periplasm] + Potassium [periplasm] + Nickel [cytosol] → H+ [cytosol] + Potassium [cytosol] + Nickel [periplasm]
   Genes: k141_132_12
   MetaNetX MNXR101957

161. Zinc transport out via antiport (periplasm) (ZN2t4pp)
   H+ [periplasm] + Potassium [periplasm] + Zinc [cytosol] → H+ [cytosol] + Potassium [cytosol] + Zinc [periplasm]
   Genes: k141_132_12
   MetaNetX MNXR105279

162. Choline transport via ABC system (periplasm) (CHLabcpp)
   ATP [cytosol] + Choline [periplasm] + H2O [cytosol] → ADP [cytosol] + Choline [cytosol] + H+ [cytosol] + Phosphate [cytosol]
   Genes: k141_157_43
   Rhea 38715, 38716; MetaNetX MNXR96691

163. Choline transport via proton antiport (periplasm) (CHLt3pp)
   Choline [cytosol] + H+ [periplasm] → Choline [periplasm] + H+ [cytosol]

164. D-carnitine transport via ABC system (periplasm) (CRNDabcpp)
   ATP [cytosol] + D-Carnitine [periplasm] + H2O [cytosol] → ADP [cytosol] + D-Carnitine [cytosol] + H+ [cytosol] + Phosphate [cytosol]
   Genes: k141_61_59 or (k141_136_36 and k141_65_89)
   MetaNetX MNXR96902

165. L-carnitine/D-carnitine antiporter (periplasm) (CRNt8pp)
   D-Carnitine [cytosol] + L-Carnitine [periplasm] → D-Carnitine [periplasm] + L-Carnitine [cytosol]
   MetaNetX MNXR96909

166. Chromate transport via ABC system (periplasm) (CRO4abcpp)
   ATP [cytosol] + Chromate [periplasm] + H2O [cytosol] → ADP [cytosol] + Chromate [cytosol] + H+ [cytosol] + Phosphate [cytosol]
   Genes: (k141_120_45 and k141_12_52) or (k141_12_52 and k141_54_83)
   MetaNetX MNXR96912

167. Chromate transport out via proton antiport (cytoplasm to periplasm) (CRO4t3pp)
   Chromate [cytosol] + H+ [periplasm] → Chromate [periplasm] + H+ [cytosol]
   Genes: k141_163_75 and k141_163_76
   MetaNetX MNXR96913

168. L-cysteine export via ABC system (cytoplasm to periplasm) (CYSabc2pp), EC 3.6.3.21
   ATP [cytosol] + L-Cysteine [cytosol] + H2O [cytosol] → ADP [cytosol] + L-Cysteine [periplasm] + H+ [cytosol] + Phosphate [cytosol]
   Genes: k141_51_5 or (k141_126_27 and k141_51_5) or (k141_126_27 and k141_95_29) or (k141_126_27 and k141_95_30) or (k141_126_27 and k141_99_36)
   Rhea 29783, 29784; MetaNetX MNXR97026

169. L-cysteine uptake via ABC system (periplasm) (CYSabcpp), EC 3.6.3.21
   ATP [cytosol] + L-Cysteine [periplasm] + H2O [cytosol] → ADP [cytosol] + L-Cysteine [cytosol] + H+ [cytosol] + Phosphate [cytosol]
   Genes: (k141_163_22 and k141_61_39) or (k141_61_38 and k141_61_39 and k141_61_52)
   Rhea 29783, 29784; MetaNetX MNXR97025

170. D-arabinose transport via ABC system (periplasm) (DARBabcpp)
   D Arabinose [periplasm] + ATP [cytosol] + H2O [cytosol] → ADP [cytosol] + D Arabinose [cytosol] + H+ [cytosol] + Phosphate [cytosol]
   Genes: k141_46_62
   MetaNetX MNXR95934

171. D-arabinose transport via proton antiport (periplasm) (DARBt3ipp)
   D Arabinose [cytosol] + H+ [periplasm] → D Arabinose [periplasm] + H+ [cytosol]
   MetaNetX MNXR97149

172. Glycine betaine transport via ABC system (periplasm) (GLYBabcpp)
   ATP [cytosol] + Glycine betaine [periplasm] + H2O [cytosol] → ADP [cytosol] + Glycine betaine [cytosol] + H+ [cytosol] + Phosphate [cytosol]
   Genes: k141_157_43 or (k141_136_36 and k141_65_89)
   Rhea 32783, 32784; MetaNetX MNXR100314

173. Glycine betaine transport via proton antiport (periplasm) (GLYBt3pp)
   Glycine betaine [cytosol] + H+ [periplasm] → Glycine betaine [periplasm] + H+ [cytosol]

174. Glycine transport in via sodium symport (periplasm) (GLYt4pp)
   Glycine [periplasm] + Sodium [periplasm] → Glycine [cytosol] + Sodium [cytosol]
   Genes: k141_28_27 or k141_54_67 or k141_61_5
   MetaNetX MNXR100351

175. Glycine transport via facillitated diffusion (GLYtpp)
   Glycine [cytosol] ⇌ Glycine [periplasm]

176. Glutathione export via ABC system (cytoplasm to periplasm) (GTHRDabc2pp)
   ATP [cytosol] + Reduced glutathione [cytosol] + H2O [cytosol] → ADP [cytosol] + Reduced glutathione [periplasm] + H+ [cytosol] + Phosphate [cytosol]
   Genes: k141_51_5 or k141_95_29 or (k141_126_27 and k141_51_5) or (k141_126_27 and k141_95_29) or (k141_126_27 and k141_95_30) or (k141_126_27 and k141_99_36)
   Rhea 29787, 29788; MetaNetX MNXR100447

177. Reduced glutathione via ABC system (periplasm) (GTHRDabcpp)
   ATP [cytosol] + Reduced glutathione [periplasm] + H2O [cytosol] → ADP [cytosol] + Reduced glutathione [cytosol] + H+ [cytosol] + Phosphate [cytosol]
   Genes: (k141_113_43 and k141_113_44 and k141_113_46) or (k141_113_43 and k141_113_44 and k141_113_46 and k141_113_47) or (k141_113_43 and k141_113_44 and k141_113_47 and k141_144_16)
   Rhea 29787, 29788; MetaNetX MNXR100448

178. Manganese transport in via permease (no H+) (MN2tipp)
   Manganese [cytosol] → Manganese [periplasm]
   Genes: k141_132_31

179. Manganese (Mn+2) transport in via proton symport (periplasm) (MNt2pp)
   H+ [periplasm] + Manganese [periplasm] → H+ [cytosol] + Manganese [cytosol]
   Genes: k141_157_50
   Rhea 29007, 29008; MetaNetX MNXR101681

180. Spermidine transport via ABC system (periplasm) (SPMDabcpp), EC 3.6.3.31
   ATP [cytosol] + H2O [cytosol] + Spermidine [periplasm] → ADP [cytosol] + H+ [cytosol] + Phosphate [cytosol] + Spermidine [cytosol]
   Genes: k141_163_70 or k141_54_38 or (k141_163_70 and k141_163_71 and k141_163_72 and k141_163_73)
   Rhea 29999, 30000; MetaNetX MNXR104494

181. Spermidine transport out via proton antiport (periplasm) (SPMDt3pp)
   H+ [periplasm] + Spermidine [cytosol] → H+ [cytosol] + Spermidine [periplasm]
   Rhea 28735, 28736; MetaNetX MNXR104497